A KEGG organism pathway
Organism: Apostichopus japonicus (Japanese sea cucumber) (Eukaryotes > Animals > other Deuterostomes > Echinoderms)
The steps and any description are KEGG's general ones. This genome's genes are matched to them by orthology.
Only part of this genome's gene assignments is listed here. (part 2 of 11)

[Reaction sequence 5]
Step 6: Enzyme N6-(dihydrolipoyl)lysine <=> Enzyme N6-(lipoyl)lysine. Enzyme N6-(dihydrolipoyl)lysine + NAD+ <=> Enzyme N6-(lipoyl)lysine + NADH + H+ (R07618, EC 1.8.1.4). Catalysed by dihydrolipoyl dehydrogenase: 139961941.
Step 7: Succinyl-CoA <=> Succinate. GTP + Succinate + CoA <=> GDP + Orthophosphate + Succinyl-CoA (R00432, EC 6.2.1.4). Catalysed by succinyl-CoA synthetase alpha subunit: 139967690; succinyl-CoA synthetase beta subunit: 139960839, 139975162. Alternatively: ITP + Succinate + CoA <=> IDP + Orthophosphate + Succinyl-CoA (R00727, EC 6.2.1.4). Catalysed by succinyl-CoA synthetase alpha subunit: 139967690; succinyl-CoA synthetase beta subunit: 139960839, 139975162.
Step 8: Succinate <=> Fumarate. Quinone + Succinate <=> Hydroquinone + Fumarate (R02164, EC 1.3.5.1). Catalysed by succinate dehydrogenase (ubiquinone) flavoprotein subunit: 139984465; succinate dehydrogenase (ubiquinone) iron-sulfur subunit: 139975509; succinate dehydrogenase (ubiquinone) cytochrome b560 subunit: 139978004; succinate dehydrogenase (ubiquinone) membrane anchor subunit: 139977137.
Step 9: Fumarate <=> (S)-Malate. (S)-Malate <=> Fumarate + H2O (R01082, EC 4.2.1.2). Catalysed by fumarate hydratase, class I: 139975655; fumarate hydratase, class II: 139971561.
Step 10: (S)-Malate <=> Oxaloacetate. (S)-Malate + NAD+ <=> Oxaloacetate + NADH + H+ (R00342, EC 1.1.1.37). Catalysed by malate dehydrogenase: 139970770; malate dehydrogenase: 139980814.

[Reaction sequence 6]
Step 1: beta-D-Glucose 6-phosphate <=> D-Glucono-1,5-lactone 6-phosphate. beta-D-Glucose 6-phosphate + NADP+ <=> D-Glucono-1,5-lactone 6-phosphate + NADPH + H+ (R02736, EC 1.1.1.363, 1.1.1.49). Catalysed by glucose-6-phosphate 1-dehydrogenase: 139961246; hexose-6-phosphate dehydrogenase: 139982430. Alternatively: beta-D-Glucose 6-phosphate + NAD+ <=> D-Glucono-1,5-lactone 6-phosphate + NADH + H+ (R10907, EC 1.1.1.363). Catalysed by glucose-6-phosphate 1-dehydrogenase: 139961246.
Step 2: D-Glucono-1,5-lactone 6-phosphate <=> 6-Phospho-D-gluconate. D-Glucono-1,5-lactone 6-phosphate + H2O <=> 6-Phospho-D-gluconate (R02035, EC 3.1.1.31). Catalysed by 6-phosphogluconolactonase: 139959372; hexose-6-phosphate dehydrogenase: 139982430.
Step 3: 6-Phospho-D-gluconate <=> D-Ribulose 5-phosphate. 6-Phospho-D-gluconate + NADP+ <=> D-Ribulose 5-phosphate + CO2 + NADPH + H+ (R01528, EC 1.1.1.44). Catalysed by 6-phosphogluconate dehydrogenase: 139975538. Alternatively: 6-Phospho-D-gluconate + NAD+ <=> D-Ribulose 5-phosphate + CO2 + NADH + H+ (R10221, EC 1.1.1.343). Catalysed by 6-phosphogluconate dehydrogenase: 139975538.
Step 4: D-Ribulose 5-phosphate <=> D-Xylulose 5-phosphate (R01529, EC 5.1.3.1). Catalysed by ribulose-phosphate 3-epimerase: 139966869.
Step 5: From the product of step 3: D-Ribulose 5-phosphate <=> D-Ribose 5-phosphate. D-Ribose 5-phosphate <=> D-Ribulose 5-phosphate (R01056, EC 5.3.1.6). Catalysed by ribose 5-phosphate isomerase A: 139967462.
Step 6: D-Ribose 5-phosphate + D-Xylulose 5-phosphate <=> Sedoheptulose 7-phosphate + D-Glyceraldehyde 3-phosphate. Sedoheptulose 7-phosphate + D-Glyceraldehyde 3-phosphate <=> D-Ribose 5-phosphate + D-Xylulose 5-phosphate (R01641, EC 2.2.1.1). Catalysed by transketolase: 139961291.
Step 7: Sedoheptulose 7-phosphate + D-Glyceraldehyde 3-phosphate <=> D-Erythrose 4-phosphate + D-Fructose 6-phosphate (R08575, EC 2.2.1.2). Catalysed by transaldolase: 139970623.
Step 8: D-Erythrose 4-phosphate + D-Xylulose 5-phosphate <=> D-Fructose 6-phosphate + D-Glyceraldehyde 3-phosphate. D-Fructose 6-phosphate + D-Glyceraldehyde 3-phosphate <=> D-Erythrose 4-phosphate + D-Xylulose 5-phosphate (R01067, EC 2.2.1.1). Catalysed by transketolase: 139961291.
Step 9: D-Fructose 6-phosphate <=> alpha-D-Glucose 6-phosphate. alpha-D-Glucose 6-phosphate <=> D-Fructose 6-phosphate (R13199, EC 5.3.1.9). Catalysed by glucose-6-phosphate isomerase: 139960396.
Step 10: alpha-D-Glucose 6-phosphate <=> beta-D-Glucose 6-phosphate (R02739, EC 5.1.3.15, 5.3.1.9). Catalysed by glucose-6-phosphate 1-epimerase: 139979067; glucose-6-phosphate isomerase: 139960396.

[Reaction sequence 7]
Step 1: alpha-D-Glucose <=> alpha-D-Glucose 6-phosphate. ATP + alpha-D-Glucose <=> ADP + alpha-D-Glucose 6-phosphate (R01786, EC 2.7.1.1). Catalysed by hexokinase: 139967762. Alternatively: alpha-D-Glucose + ADP <=> alpha-D-Glucose 6-phosphate + AMP (R09085, EC 2.7.1.147). Catalysed by ADP-dependent glucokinase: 139970422, 139979057.
Step 2: alpha-D-Glucose 6-phosphate <=> D-Fructose 6-phosphate. Reaction R13199 (139960396), as in step 9 of reaction sequence 6.
Step 3: D-Fructose 6-phosphate <=> D-Fructose 1,6-bisphosphate. ATP + D-Fructose 6-phosphate <=> ADP + D-Fructose 1,6-bisphosphate (R00756, EC 2.7.1.11). Catalysed by 6-phosphofructokinase 1: 139954991, 139984967.
Step 4: D-Fructose 1,6-bisphosphate <=> Glycerone phosphate + D-Glyceraldehyde 3-phosphate (R01068, EC 4.1.2.13). Catalysed by fructose-bisphosphate aldolase, class I: 139980992.
Step 5: Glycerone phosphate <=> D-Glyceraldehyde 3-phosphate. D-Glyceraldehyde 3-phosphate <=> Glycerone phosphate (R01015, EC 5.3.1.1). Catalysed by triosephosphate isomerase (TIM): 139975819, 139976517.
Step 6: D-Glyceraldehyde 3-phosphate <=> 3-Phospho-D-glyceroyl phosphate. D-Glyceraldehyde 3-phosphate + Orthophosphate + NAD+ <=> 3-Phospho-D-glyceroyl phosphate + NADH + H+ (R01061, EC 1.2.1.12). Catalysed by glyceraldehyde 3-phosphate dehydrogenase (phosphorylating): 139976011.
Step 7: 3-Phospho-D-glyceroyl phosphate <=> 3-Phospho-D-glycerate. ATP + 3-Phospho-D-glycerate <=> ADP + 3-Phospho-D-glyceroyl phosphate (R01512, EC 2.7.2.3). Catalysed by phosphoglycerate kinase: 139979944.
Step 8: 3-Phospho-D-glycerate <=> 2-Phospho-D-glycerate. 2-Phospho-D-glycerate <=> 3-Phospho-D-glycerate (R01518, EC 5.4.2.12). Catalysed by 2,3-bisphosphoglycerate-independent phosphoglycerate mutase: 139967393.
Step 9: 2-Phospho-D-glycerate <=> Phosphoenolpyruvate. 2-Phospho-D-glycerate <=> Phosphoenolpyruvate + H2O (R00658, EC 4.2.1.11). Catalysed by enolase 1/2/3: 139976036; enolase 4: 139967791.
Step 10: Phosphoenolpyruvate <=> Pyruvate. ATP + Pyruvate <=> ADP + Phosphoenolpyruvate (R00200, EC 2.7.1.40). Catalysed by pyruvate kinase: 139966847.

[Reaction sequence 8 (genes listed for only part of it)]
Step 1: 5-Phospho-alpha-D-ribose 1-diphosphate + L-Glutamine <=> 5-Phosphoribosylamine. 5-Phosphoribosylamine + Diphosphate + L-Glutamate <=> L-Glutamine + 5-Phospho-alpha-D-ribose 1-diphosphate + H2O (R01072, EC 2.4.2.14). Catalysed by amidophosphoribosyltransferase: 139979976.
Step 2: 5-Phosphoribosylamine <=> 5'-Phosphoribosylglycinamide. ATP + 5-Phosphoribosylamine + Glycine <=> ADP + Orthophosphate + 5'-Phosphoribosylglycinamide (R04144, EC 6.3.4.13). Catalysed by phosphoribosylamine--glycine ligase / phosphoribosylglycinamide formyltransferase / phosphoribosylformylglycinamidine cyclo-ligase: 139962595.
Step 3: 5'-Phosphoribosylglycinamide <=> 5'-Phosphoribosyl-N-formylglycinamide. 10-Formyltetrahydrofolate + 5'-Phosphoribosylglycinamide <=> Tetrahydrofolate + 5'-Phosphoribosyl-N-formylglycinamide (R04325, EC 2.1.2.2). Catalysed by phosphoribosylamine--glycine ligase / phosphoribosylglycinamide formyltransferase / phosphoribosylformylglycinamidine cyclo-ligase: 139962595.
Step 4: 5'-Phosphoribosyl-N-formylglycinamide <=> 2-(Formamido)-N1-(5'-phosphoribosyl)acetamidine. ATP + 5'-Phosphoribosyl-N-formylglycinamide + L-Glutamine + H2O <=> ADP + Orthophosphate + 2-(Formamido)-N1-(5'-phosphoribosyl)acetamidine + L-Glutamate (R04463, EC 6.3.5.3). Catalysed by phosphoribosylformylglycinamidine synthase: 139979634.
Step 5: 2-(Formamido)-N1-(5'-phosphoribosyl)acetamidine <=> Aminoimidazole ribotide. ATP + 2-(Formamido)-N1-(5'-phosphoribosyl)acetamidine <=> ADP + Orthophosphate + Aminoimidazole ribotide (R04208, EC 6.3.3.1). Catalysed by phosphoribosylamine--glycine ligase / phosphoribosylglycinamide formyltransferase / phosphoribosylformylglycinamidine cyclo-ligase: 139962595.
Step 6: Aminoimidazole ribotide <=> 5-Carboxyamino-1-(5-phospho-D-ribosyl)imidazole. Reaction R07404.
Step 7: 5-Carboxyamino-1-(5-phospho-D-ribosyl)imidazole <=> 1-(5-Phospho-D-ribosyl)-5-amino-4-imidazolecarboxylate. Reaction R07405.
  Alternative to steps 6-7: Aminoimidazole ribotide <=> 1-(5-Phospho-D-ribosyl)-5-amino-4-imidazolecarboxylate. 1-(5-Phospho-D-ribosyl)-5-amino-4-imidazolecarboxylate <=> Aminoimidazole ribotide + CO2 (R04209, EC 4.1.1.21). Catalysed by phosphoribosylaminoimidazole carboxylase / phosphoribosylaminoimidazole-succinocarboxamide synthase: 139979534.
Step 8: 1-(5-Phospho-D-ribosyl)-5-amino-4-imidazolecarboxylate <=> 1-(5'-Phosphoribosyl)-5-amino-4-(N-succinocarboxamide)-imidazole. ATP + 1-(5-Phospho-D-ribosyl)-5-amino-4-imidazolecarboxylate + L-Aspartate <=> ADP + Orthophosphate + 1-(5'-Phosphoribosyl)-5-amino-4-(N-succinocarboxamide)-imidazole (R04591, EC 6.3.2.6). Catalysed by phosphoribosylaminoimidazole carboxylase / phosphoribosylaminoimidazole-succinocarboxamide synthase: 139979534.
Step 9: 1-(5'-Phosphoribosyl)-5-amino-4-(N-succinocarboxamide)-imidazole <=> 1-(5'-Phosphoribosyl)-5-amino-4-imidazolecarboxamide. 1-(5'-Phosphoribosyl)-5-amino-4-(N-succinocarboxamide)-imidazole <=> Fumarate + 1-(5'-Phosphoribosyl)-5-amino-4-imidazolecarboxamide (R04559, EC 4.3.2.2). Catalysed by adenylosuccinate lyase: 139959798.
Step 10: 1-(5'-Phosphoribosyl)-5-amino-4-imidazolecarboxamide <=> 1-(5'-Phosphoribosyl)-5-formamido-4-imidazolecarboxamide. 10-Formyltetrahydrofolate + 1-(5'-Phosphoribosyl)-5-amino-4-imidazolecarboxamide <=> Tetrahydrofolate + 1-(5'-Phosphoribosyl)-5-formamido-4-imidazolecarboxamide (R04560, EC 2.1.2.3). Catalysed by phosphoribosylaminoimidazolecarboxamide formyltransferase / IMP cyclohydrolase: 139966560.
Step 11: 1-(5'-Phosphoribosyl)-5-formamido-4-imidazolecarboxamide <=> IMP. IMP + H2O <=> 1-(5'-Phosphoribosyl)-5-formamido-4-imidazolecarboxamide (R01127, EC 3.5.4.10). Catalysed by phosphoribosylaminoimidazolecarboxamide formyltransferase / IMP cyclohydrolase: 139966560.

[Reaction sequence 9]
Step 1: L-Lysine <=> N6-(L-1,3-Dicarboxypropyl)-L-lysine. N6-(L-1,3-Dicarboxypropyl)-L-lysine + NADP+ + H2O <=> L-Lysine + 2-Oxoglutarate + NADPH + H+ (R00716, EC 1.5.1.8). Catalysed by alpha-aminoadipic semialdehyde synthase: 139961000.
Step 2: N6-(L-1,3-Dicarboxypropyl)-L-lysine <=> L-2-Aminoadipate 6-semialdehyde. N6-(L-1,3-Dicarboxypropyl)-L-lysine + NAD+ + H2O <=> L-Glutamate + L-2-Aminoadipate 6-semialdehyde + NADH + H+ (R02313, EC 1.5.1.9). Catalysed by alpha-aminoadipic semialdehyde synthase: 139961000.
Step 3: L-2-Aminoadipate 6-semialdehyde <=> L-2-Aminoadipate. L-2-Aminoadipate 6-semialdehyde + NAD+ + H2O <=> L-2-Aminoadipate + NADH + H+ (R03102, EC 1.2.1.31). Catalysed by aldehyde dehydrogenase family 7 member A1: 139978666. Alternatively: L-2-Aminoadipate 6-semialdehyde + NADP+ + H2O <=> L-2-Aminoadipate + NADPH + H+ (R03103, EC 1.2.1.31). Catalysed by aldehyde dehydrogenase family 7 member A1: 139978666.
Step 4: L-2-Aminoadipate <=> 2-Oxoadipate. L-2-Aminoadipate + 2-Oxoglutarate <=> 2-Oxoadipate + L-Glutamate (R01939, EC 2.6.1.39). Catalysed by kynurenine/2-aminoadipate aminotransferase: 139980333.
Step 5: 2-Oxoadipate + Enzyme N6-(lipoyl)lysine => [Dihydrolipoyllysine-residue succinyltransferase] S-glutaryldihydrolipoyllysine. 2-Oxoadipate + Enzyme N6-(lipoyl)lysine <=> [Dihydrolipoyllysine-residue succinyltransferase] S-glutaryldihydrolipoyllysine + CO2 (R01940, EC 1.2.4.-). Catalysed by 2-oxoadipate dehydrogenase E1 component: 139971374. Alternatively: 2-Oxoadipate + Thiamin diphosphate <=> 4-Carboxy-1-hydroxybutyryl-ThPP + CO2 (R13166, EC 1.2.4.-). Catalysed by 2-oxoadipate dehydrogenase E1 component: 139971374. Then: 4-Carboxy-1-hydroxybutyryl-ThPP + Enzyme N6-(lipoyl)lysine <=> [Dihydrolipoyllysine-residue succinyltransferase] S-glutaryldihydrolipoyllysine + Thiamin diphosphate (R13167, EC 1.2.4.-). Catalysed by 2-oxoadipate dehydrogenase E1 component: 139971374.
Step 6: [Dihydrolipoyllysine-residue succinyltransferase] S-glutaryldihydrolipoyllysine => Glutaryl-CoA. Glutaryl-CoA + Enzyme N6-(dihydrolipoyl)lysine <=> CoA + [Dihydrolipoyllysine-residue succinyltransferase] S-glutaryldihydrolipoyllysine (R02571, EC 2.3.1.61). Catalysed by 2-oxoglutarate dehydrogenase E2 component (dihydrolipoamide succinyltransferase): 139972147.
  Alternative to steps 5-6: 2-Oxoadipate <=> Glutaryl-CoA. 2-Oxoadipate + CoA + NAD+ <=> Glutaryl-CoA + CO2 + NADH + H+ (R01933, EC 1.2.1.-). Catalysed by dihydrolipoyl dehydrogenase: 139961941; 2-oxoglutarate dehydrogenase E2 component (dihydrolipoamide succinyltransferase): 139972147; 2-oxoadipate dehydrogenase E1 component: 139971374.
Step 7: New starting compound: Enzyme N6-(dihydrolipoyl)lysine <=> Enzyme N6-(lipoyl)lysine. Reaction R07618 (139961941), as in step 6 of reaction sequence 5.
Step 8: From the product of step 6: Glutaryl-CoA <=> Crotonoyl-CoA. Glutaryl-CoA + Electron-transferring flavoprotein <=> Crotonoyl-CoA + Reduced electron-transferring flavoprotein + CO2 (R02488, EC 1.3.8.6). Catalysed by glutaryl-CoA dehydrogenase: 139981424.
Step 9: Crotonoyl-CoA <=> (S)-3-Hydroxybutanoyl-CoA. Reaction R03026 (139960436, 139958954, 139976431, 139973063), as in step 26 of reaction sequence 2.
Step 10: (S)-3-Hydroxybutanoyl-CoA <=> Acetoacetyl-CoA. Reaction R01975 (139969204, 139958954, 139976431), as in step 27 of reaction sequence 2.

[Reaction sequence 10]
Step 1: L-Leucine <=> 4-Methyl-2-oxopentanoate. L-Leucine + 2-Oxoglutarate <=> 4-Methyl-2-oxopentanoate + L-Glutamate (R01090, EC 2.6.1.42). Catalysed by branched-chain amino acid aminotransferase: 139969353, 139969374, 139969524.
Step 2: 4-Methyl-2-oxopentanoate + Enzyme N6-(lipoyl)lysine => [Dihydrolipoyllysine-residue (2-methylpropanoyl)transferase] S-(3-methylbutanoyl)dihydrolipoyllysine. 4-Methyl-2-oxopentanoate + Thiamin diphosphate <=> 3-Methyl-1-hydroxybutyl-ThPP + CO2 (R07601, EC 1.2.4.4). Catalysed by 2-oxoisovalerate dehydrogenase E1 component subunit alpha: 139970673; 2-oxoisovalerate dehydrogenase E1 component subunit beta: 139962495. Then: 3-Methyl-1-hydroxybutyl-ThPP + Enzyme N6-(lipoyl)lysine <=> [Dihydrolipoyllysine-residue (2-methylpropanoyl)transferase] S-(3-methylbutanoyl)dihydrolipoyllysine + Thiamin diphosphate (R07602, EC 1.2.4.4). Catalysed by 2-oxoisovalerate dehydrogenase E1 component subunit alpha: 139970673; 2-oxoisovalerate dehydrogenase E1 component subunit beta: 139962495.
Step 3: [Dihydrolipoyllysine-residue (2-methylpropanoyl)transferase] S-(3-methylbutanoyl)dihydrolipoyllysine <=> 3-Methylbutanoyl-CoA + Enzyme N6-(dihydrolipoyl)lysine. 3-Methylbutanoyl-CoA + Enzyme N6-(dihydrolipoyl)lysine <=> CoA + [Dihydrolipoyllysine-residue (2-methylpropanoyl)transferase] S-(3-methylbutanoyl)dihydrolipoyllysine (R04097, EC 2.3.1.168). Catalysed by 2-oxoisovalerate dehydrogenase E2 component (dihydrolipoyl transacylase): 139956404.
Step 4: Enzyme N6-(dihydrolipoyl)lysine <=> Enzyme N6-(lipoyl)lysine. Reaction R07618 (139961941), as in step 6 of reaction sequence 5.
Step 5: From the product of step 3: 3-Methylbutanoyl-CoA <=> 3-Methylcrotonyl-CoA. 3-Methylbutanoyl-CoA + FAD <=> 3-Methylcrotonyl-CoA + FADH2 (R04095, EC 1.3.8.4, 1.3.8.7). Catalysed by acyl-CoA dehydrogenase: 139964208; isovaleryl-CoA dehydrogenase: 139969085, 139969121.
Step 6: 3-Methylcrotonyl-CoA <=> 3-Methylglutaconyl-CoA. ATP + 3-Methylcrotonyl-CoA + HCO3- <=> ADP + Orthophosphate + 3-Methylglutaconyl-CoA (R04138, EC 6.4.1.4). Catalysed by 3-methylcrotonyl-CoA carboxylase alpha subunit: 139975285; 3-methylcrotonyl-CoA carboxylase beta subunit: 139957425, 139966846.
Step 7: 3-Methylglutaconyl-CoA <=> (S)-3-Hydroxy-3-methylglutaryl-CoA. (S)-3-Hydroxy-3-methylglutaryl-CoA <=> 3-Methylglutaconyl-CoA + H2O (R02085, EC 4.2.1.18). Catalysed by methylglutaconyl-CoA hydratase: 139961111, 139961593.
Step 8: (S)-3-Hydroxy-3-methylglutaryl-CoA <=> Acetoacetate. (S)-3-Hydroxy-3-methylglutaryl-CoA <=> Acetyl-CoA + Acetoacetate (R01360, EC 4.1.3.4). Catalysed by hydroxymethylglutaryl-CoA lyase: 139984838.

[Reaction sequence 11]
Step 1: Oxaloacetate <=> Phosphoenolpyruvate. GTP + Oxaloacetate <=> GDP + Phosphoenolpyruvate + CO2 (R00431, EC 4.1.1.32). Catalysed by phosphoenolpyruvate carboxykinase (GTP): 139958797. Alternatively: ITP + Oxaloacetate <=> IDP + Phosphoenolpyruvate + CO2 (R00726, EC 4.1.1.32). Catalysed by phosphoenolpyruvate carboxykinase (GTP): 139958797.
Step 2: Phosphoenolpyruvate <=> 2-Phospho-D-glycerate. Reaction R00658 (139976036, 139967791), as in step 9 of reaction sequence 7.
Step 3: 2-Phospho-D-glycerate <=> 3-Phospho-D-glycerate. Reaction R01518 (139967393), as in step 8 of reaction sequence 7.
Step 4: 3-Phospho-D-glycerate <=> 3-Phospho-D-glyceroyl phosphate. Reaction R01512 (139979944), as in step 7 of reaction sequence 7.
Step 5: 3-Phospho-D-glyceroyl phosphate <=> D-Glyceraldehyde 3-phosphate. Reaction R01061 (139976011), as in step 6 of reaction sequence 7.
Step 6: D-Glyceraldehyde 3-phosphate <=> Glycerone phosphate. Reaction R01015 (139975819, 139976517), as in step 5 of reaction sequence 7.
Step 7: Glycerone phosphate + D-Glyceraldehyde 3-phosphate <=> D-Fructose 1,6-bisphosphate. Reaction R01068 (139980992), as in step 4 of reaction sequence 7.
Step 8: D-Fructose 1,6-bisphosphate <=> D-Fructose 6-phosphate. D-Fructose 1,6-bisphosphate + H2O <=> D-Fructose 6-phosphate + Orthophosphate (R00762, EC 3.1.3.11). Catalysed by fructose-1,6-bisphosphatase I: 139978290, 139978577.

[Reaction sequence 12]
Step 1: UDP-glucose <=> UDP-glucuronate. UDP-glucose + H2O + 2 NAD+ <=> UDP-glucuronate + 2 NADH + 2 H+ (R00286, EC 1.1.1.22). Catalysed by UDPglucose 6-dehydrogenase: 139978203.
Step 2: UDP-glucuronate <=> beta-D-Glucuronoside. UDP-glucuronate + ROH <=> UDP + beta-D-Glucuronoside (R01383, EC 2.4.1.17). Catalysed by glucuronosyltransferase: 139965667, 139966082, 139966084, 139969028, 139974136, 139974412, 139974763, 139974821, 139978189, 139978286, 139978798, 139979228, 139980690, 139985029.
Step 3: beta-D-Glucuronoside <=> D-Glucuronate. H2O + beta-D-Glucuronoside <=> D-Glucuronate + Alcohol (R01478, EC 3.2.1.31). Catalysed by beta-glucuronidase: 139981125.
Step 4: D-Glucuronate <=> L-Gulonate. L-Gulonate + NADP+ <=> D-Glucuronate + NADPH + H+ (R01481, EC 1.1.1.2). Catalysed by alcohol dehydrogenase (NADP+): 139981135, 139983216.
Step 5: L-Gulonate <=> 3-Dehydro-L-gulonate. L-Gulonate + NAD+ <=> 3-Dehydro-L-gulonate + NADH + H+ (R02640, EC 1.1.1.45). Catalysed by L-gulonate 3-dehydrogenase: 139962693, 139962694.
Step 6: 3-Dehydro-L-gulonate <=> L-Xylulose. 3-Dehydro-L-gulonate <=> L-Xylulose + CO2 (R01905, EC 4.1.1.34). Catalysed by dehydro-L-gulonate decarboxylase: 139980677.
Step 7: L-Xylulose <=> Xylitol. Xylitol + NADP+ <=> L-Xylulose + NADPH + H+ (R01904, EC 1.1.1.10). Catalysed by L-xylulose reductase: 139960712.
Step 8: Xylitol <=> D-Xylulose. Xylitol + NAD+ <=> D-Xylulose + NADH + H+ (R01896, EC 1.1.1.14). Catalysed by L-iditol 2-dehydrogenase: 139978297, 139978456, 139978613, 139978618.
Step 9: D-Xylulose <=> D-Xylulose 5-phosphate. ATP + D-Xylulose <=> ADP + D-Xylulose 5-phosphate (R01639, EC 2.7.1.17). Catalysed by xylulokinase: 139967007, 139967008.

[Reaction sequence 13]
Step 1: AMP <=> IMP. AMP + H2O <=> IMP + Ammonia (R00181, EC 3.5.4.6). Catalysed by AMP deaminase: 139976763, 139976869.
Step 2: IMP <=> Inosine. IMP + H2O <=> Inosine + Orthophosphate (R01126, EC 3.1.3.5). Catalysed by 5'-nucleotidase: 139967422; 5'-nucleotidase: 139962869, 139965515, 139969427, 139969639, 139969654, 139969836, 139969838, 139969888, 139969899, 139969931, 139970170.
Step 3: From the substrate of step 1: AMP <=> Adenosine. AMP + H2O <=> Adenosine + Orthophosphate (R00183, EC 3.1.3.5). Catalysed by 5'-nucleotidase: 139967422; 5'-nucleotidase: 139962869, 139965515, 139969427, 139969639, 139969654, 139969836, 139969838, 139969888, 139969899, 139969931, 139970170.
Step 4: Adenosine <=> Inosine. Adenosine + H2O <=> Inosine + Ammonia (R01560, EC 3.5.4.4). Catalysed by adenosine deaminase CECR1: 139969662.
Step 5: Inosine <=> Hypoxanthine. Inosine + Orthophosphate <=> Hypoxanthine + alpha-D-Ribose 1-phosphate (R01863, EC 2.4.2.1). Catalysed by purine-nucleoside phosphorylase: 139960850, 139960892.
Step 6: Hypoxanthine <=> Xanthine. Hypoxanthine + NAD+ + H2O <=> Xanthine + NADH + H+ (R01768, EC 1.17.1.4). Catalysed by xanthine dehydrogenase/oxidase: 139970485, 139970577, 139970665, 139971688, 139971689, 139979429. Alternatively: Hypoxanthine + Oxygen + H2O <=> Xanthine + Hydrogen peroxide (R01769, EC 1.17.3.2). Catalysed by xanthine dehydrogenase/oxidase: 139970485, 139970577, 139970665, 139971688, 139971689, 139979429.
Step 7: Xanthine <=> Urate. Xanthine + NAD+ + H2O <=> Urate + NADH + H+ (R02103, EC 1.17.1.4). Catalysed by xanthine dehydrogenase/oxidase: 139970485, 139970577, 139970665, 139971688, 139971689, 139979429. Alternatively: Xanthine + H2O + Oxygen <=> Urate + Hydrogen peroxide (R02107, EC 1.17.3.2). Catalysed by xanthine dehydrogenase/oxidase: 139970485, 139970577, 139970665, 139971688, 139971689, 139979429.

[Reaction sequence 14]
Step 1: ADP <=> dADP. dADP + Thioredoxin disulfide + H2O <=> Thioredoxin + ADP (R02017, EC 1.17.4.1). Catalysed by ribonucleoside-diphosphate reductase subunit M1: 139979555; ribonucleoside-diphosphate reductase subunit M2: 139974413, 139981636.
Step 2: dADP <=> dATP. ATP + dADP <=> ADP + dATP (R01137, EC 2.7.4.6). Catalysed by nucleoside-diphosphate kinase: 139973055, 139975464, 139980233; adenylate/nucleoside-diphosphate kinase: 139962557.
Step 3: New starting compound: GDP <=> dGDP. dGDP + Thioredoxin disulfide + H2O <=> GDP + Thioredoxin (R02019, EC 1.17.4.1). Catalysed by ribonucleoside-diphosphate reductase subunit M1: 139979555; ribonucleoside-diphosphate reductase subunit M2: 139974413, 139981636.
Step 4: dGDP <=> dGTP. ATP + dGDP <=> ADP + dGTP (R01857, EC 2.7.4.6). Catalysed by nucleoside-diphosphate kinase: 139973055, 139975464, 139980233; adenylate/nucleoside-diphosphate kinase: 139962557.
Step 5: New starting compound: CDP <=> dCDP. dCDP + Thioredoxin disulfide + H2O <=> Thioredoxin + CDP (R02024, EC 1.17.4.1). Catalysed by ribonucleoside-diphosphate reductase subunit M1: 139979555; ribonucleoside-diphosphate reductase subunit M2: 139974413, 139981636.
Step 6: dCDP <=> dCTP. ATP + dCDP <=> ADP + dCTP (R02326, EC 2.7.4.6). Catalysed by nucleoside-diphosphate kinase: 139973055, 139975464, 139980233; adenylate/nucleoside-diphosphate kinase: 139962557.
Step 7: New starting compound: UDP <=> dUDP. dUDP + Thioredoxin disulfide + H2O <=> Thioredoxin + UDP (R02018, EC 1.17.4.1). Catalysed by ribonucleoside-diphosphate reductase subunit M1: 139979555; ribonucleoside-diphosphate reductase subunit M2: 139974413, 139981636.
Step 8: dUDP <=> dUTP. ATP + dUDP <=> ADP + dUTP (R02331, EC 2.7.4.6). Catalysed by nucleoside-diphosphate kinase: 139973055, 139975464, 139980233; adenylate/nucleoside-diphosphate kinase: 139962557.

[Reaction sequence 15 (genes listed for only part of it)]
Step 1: Heparan sulfate <=> (GlcA)2 (GlcN)1 (GlcNAc)1 (LIdoA)1 (S)4. Heparan sulfate + H2O <=> Heparan sulfate + G13034 (R07811, EC 3.2.1.166). Catalysed by heparanase: 139967561.
Step 2: (GlcA)2 (GlcN)1 (GlcNAc)1 (LIdoA)1 (S)4 <=> (GlcA)2 (GlcN)1 (GlcNAc)1 (LIdoA)1 (S)3. G13034 + H2O <=> G13035 + Sulfate (R07812, EC 3.1.6.13). Catalysed by iduronate 2-sulfatase: 139979452, 139980036.
Step 3: (GlcA)2 (GlcN)1 (GlcNAc)1 (LIdoA)1 (S)3 <=> (GlcA)2 (GlcN)1 (GlcNAc)1 (S)3. G13035 + H2O <=> G13036 + L-Iduronic acid (R07813, EC 3.2.1.76). Catalysed by L-iduronidase: 139968033.
Step 4: (GlcA)2 (GlcN)1 (GlcNAc)1 (S)3 <=> (GlcA)2 (GlcN)1 (GlcNAc)1 (S)2. G13036 + H2O <=> G13037 + Sulfate (R07814, EC 3.10.1.1). Catalysed by N-sulfoglucosamine sulfohydrolase: 139959519, 139959852, 139960533, 139967744.
Step 5: (GlcA)2 (GlcN)1 (GlcNAc)1 (S)2 <=> (GlcA)2 (GlcNAc)2 (S)2. Acetyl-CoA + G13037 <=> CoA + G13038 (R07815, EC 2.3.1.78). Catalysed by heparan-alpha-glucosaminide N-acetyltransferase: 139968773.
Step 6: (GlcA)2 (GlcNAc)2 (S)2 <=> (GlcA)2 (GlcNAc)1 (S)2. G13038 + H2O <=> G13039 + N-Acetyl-D-glucosamine (R07816, EC 3.2.1.50). Catalysed by alpha-N-acetylglucosaminidase: 139982145.
Step 7: (GlcA)2 (GlcNAc)1 (S)2 <=> (GlcA)2 (GlcNAc)1 (S)1. Reaction R07817.
Step 8: (GlcA)2 (GlcNAc)1 (S)1 <=> (GlcA)1 (GlcNAc)1 (S)1. G13040 + H2O <=> G09660 + D-Glucuronate (R07818, EC 3.2.1.31). Catalysed by beta-glucuronidase: 139981125.
Step 9: (GlcA)1 (GlcNAc)1 (S)1 <=> (GlcA)1 (GlcNAc)1. G09660 + H2O <=> G02632 + Sulfate (R07819, EC 3.1.6.14). Catalysed by N-acetylglucosamine-6-sulfatase: 139961918, 139961966.

[Reaction sequence 16]
Step 1: (6Z,9Z,12Z,15Z,18Z,21Z)-Tetracosahexaenoyl-CoA => (2E,6Z,9Z,12Z,15Z,18Z,21Z)-Tetracosaheptaenoyl-CoA. (6Z,9Z,12Z,15Z,18Z,21Z)-Tetracosahexaenoyl-CoA + Oxygen <=> (2E,6Z,9Z,12Z,15Z,18Z,21Z)-Tetracosaheptaenoyl-CoA + Hydrogen peroxide (R07934, EC 1.3.3.6). Catalysed by acyl-CoA oxidase: 139954873, 139954887, 139977419, 139980617, 139984050.
Step 2: (2E,6Z,9Z,12Z,15Z,18Z,21Z)-Tetracosaheptaenoyl-CoA => (3R,6Z,9Z,12Z,15Z,18Z,21Z)-3-Hydroxytetracosahexaenoyl-CoA. (3R,6Z,9Z,12Z,15Z,18Z,21Z)-3-Hydroxytetracosahexaenoyl-CoA <=> (2E,6Z,9Z,12Z,15Z,18Z,21Z)-Tetracosaheptaenoyl-CoA + H2O (R07935, EC 4.2.1.119). Catalysed by (3R)-3-hydroxyacyl-CoA dehydrogenase / 3a,7a,12a-trihydroxy-5b-cholest-24-enoyl-CoA hydratase / enoyl-CoA hydratase 2: 139978515.
Step 3: (3R,6Z,9Z,12Z,15Z,18Z,21Z)-3-Hydroxytetracosahexaenoyl-CoA => (6Z,9Z,12Z,15Z,18Z,21Z)-3-Oxotetracosahexaenoyl-CoA. (3R,6Z,9Z,12Z,15Z,18Z,21Z)-3-Hydroxytetracosahexaenoyl-CoA + NAD+ <=> (6Z,9Z,12Z,15Z,18Z,21Z)-3-Oxotetracosahexaenoyl-CoA + NADH + H+ (R07936, EC 1.1.1.-). Catalysed by (3R)-3-hydroxyacyl-CoA dehydrogenase / 3a,7a,12a-trihydroxy-5b-cholest-24-enoyl-CoA hydratase / enoyl-CoA hydratase 2: 139978515.
Step 4: (6Z,9Z,12Z,15Z,18Z,21Z)-3-Oxotetracosahexaenoyl-CoA => (4Z,7Z,10Z,13Z,16Z,19Z)-Docosahexaenoyl-CoA. (4Z,7Z,10Z,13Z,16Z,19Z)-Docosahexaenoyl-CoA + Acetyl-CoA <=> CoA + (6Z,9Z,12Z,15Z,18Z,21Z)-3-Oxotetracosahexaenoyl-CoA (R07937, EC 2.3.1.16, 2.3.1.176). Catalysed by acetyl-CoA acyltransferase 1: 139958478; sterol carrier protein 2: 139977933.
Step 5: New starting compound: (6Z,9Z,12Z,15Z,18Z)-Tetracosapentaenoyl-CoA => (2E,6Z,9Z,12Z,15Z,18Z)-Tetracosahexaenoyl-CoA. (6Z,9Z,12Z,15Z,18Z)-Tetracosapentaenoyl-CoA + Oxygen <=> (2E,6Z,9Z,12Z,15Z,18Z)-Tetracosahexaenoyl-CoA + Hydrogen peroxide (R07950, EC 1.3.3.6). Catalysed by acyl-CoA oxidase: 139954873, 139954887, 139977419, 139980617, 139984050.
Step 6: (2E,6Z,9Z,12Z,15Z,18Z)-Tetracosahexaenoyl-CoA => (3R,6Z,9Z,12Z,15Z,18Z)-3-Hydroxytetracosapentaenoyl-CoA. (3R,6Z,9Z,12Z,15Z,18Z)-3-Hydroxytetracosapentaenoyl-CoA <=> (2E,6Z,9Z,12Z,15Z,18Z)-Tetracosahexaenoyl-CoA + H2O (R07951, EC 4.2.1.119). Catalysed by (3R)-3-hydroxyacyl-CoA dehydrogenase / 3a,7a,12a-trihydroxy-5b-cholest-24-enoyl-CoA hydratase / enoyl-CoA hydratase 2: 139978515.
Step 7: (3R,6Z,9Z,12Z,15Z,18Z)-3-Hydroxytetracosapentaenoyl-CoA => (6Z,9Z,12Z,15Z,18Z)-3-Oxotetracosapentaenoyl-CoA. (3R,6Z,9Z,12Z,15Z,18Z)-3-Hydroxytetracosapentaenoyl-CoA + NAD+ <=> (6Z,9Z,12Z,15Z,18Z)-3-Oxotetracosapentaenoyl-CoA + NADH + H+ (R07952, EC 1.1.1.-). Catalysed by (3R)-3-hydroxyacyl-CoA dehydrogenase / 3a,7a,12a-trihydroxy-5b-cholest-24-enoyl-CoA hydratase / enoyl-CoA hydratase 2: 139978515.
Step 8: (6Z,9Z,12Z,15Z,18Z)-3-Oxotetracosapentaenoyl-CoA => (4Z,7Z,10Z,13Z,16Z)-Docosapentaenoyl-CoA. (4Z,7Z,10Z,13Z,16Z)-Docosapentaenoyl-CoA + Acetyl-CoA <=> CoA + (6Z,9Z,12Z,15Z,18Z)-3-Oxotetracosapentaenoyl-CoA (R07953, EC 2.3.1.16, 2.3.1.176). Catalysed by acetyl-CoA acyltransferase 1: 139958478; sterol carrier protein 2: 139977933.

[Reaction sequence 17]
Step 1: Glycine <=> 5-Aminolevulinate. Succinyl-CoA + Glycine <=> 5-Aminolevulinate + CoA + CO2 (R00830, EC 2.3.1.37). Catalysed by 5-aminolevulinate synthase: 139960897.
Step 2: 5-Aminolevulinate <=> Porphobilinogen. 2 5-Aminolevulinate <=> Porphobilinogen + 2 H2O (R00036, EC 4.2.1.24). Catalysed by porphobilinogen synthase: 139964360.
Step 3: Porphobilinogen <=> Hydroxymethylbilane. 4 Porphobilinogen + H2O <=> Hydroxymethylbilane + 4 Ammonia (R00084, EC 2.5.1.61). Catalysed by hydroxymethylbilane synthase: 139978016.
Step 4: Hydroxymethylbilane <=> Uroporphyrinogen III. Hydroxymethylbilane <=> Uroporphyrinogen III + H2O (R03165, EC 4.2.1.75). Catalysed by uroporphyrinogen-III synthase: 139962136.
Step 5: Uroporphyrinogen III <=> Coproporphyrinogen III. Uroporphyrinogen III <=> Coproporphyrinogen III + 4 CO2 (R03197, EC 4.1.1.37). Catalysed by uroporphyrinogen decarboxylase: 139979638.
Step 6: Coproporphyrinogen III <=> Protoporphyrinogen IX. Coproporphyrinogen III + Oxygen <=> Protoporphyrinogen IX + 2 CO2 + 2 H2O (R03220, EC 1.3.3.3). Catalysed by coproporphyrinogen III oxidase: 139963118.
Step 7: Protoporphyrinogen IX <=> Protoporphyrin. Protoporphyrinogen IX + 3 Oxygen <=> Protoporphyrin + 3 Hydrogen peroxide (R03222, EC 1.3.3.4). Catalysed by protoporphyrinogen/coproporphyrinogen III oxidase: 139976915.
Step 8: Protoporphyrin <=> Heme. Protoporphyrin + Fe2+ <=> Heme + 2 H+ (R00310, EC 4.98.1.1). Catalysed by protoporphyrin/coproporphyrin ferrochelatase: 139966654.

[Reaction sequence 18]
Step 1: (25S)-3alpha,7alpha,12alpha-Trihydroxy-5beta-cholestan-26-oyl-CoA <=> (24E)-3alpha,7alpha,12alpha-Trihydroxy-5beta-cholest-24-enoyl-CoA. (25S)-3alpha,7alpha,12alpha-Trihydroxy-5beta-cholestan-26-oyl-CoA + Acceptor <=> (24E)-3alpha,7alpha,12alpha-Trihydroxy-5beta-cholest-24-enoyl-CoA + Reduced acceptor (R08735, EC 1.17.99.3). Catalysed by 3alpha,7alpha,12alpha-trihydroxy-5beta-cholestanoyl-CoA 24-hydroxylase: 139961510.
Step 2: (24E)-3alpha,7alpha,12alpha-Trihydroxy-5beta-cholest-24-enoyl-CoA <=> (24R,25R)-3alpha,7alpha,12alpha,24-Tetrahydroxy-5beta-cholestanoyl-CoA. (24R,25R)-3alpha,7alpha,12alpha,24-Tetrahydroxy-5beta-cholestanoyl-CoA <=> (24E)-3alpha,7alpha,12alpha-Trihydroxy-5beta-cholest-24-enoyl-CoA + H2O (R04813, EC 4.2.1.107). Catalysed by (3R)-3-hydroxyacyl-CoA dehydrogenase / 3a,7a,12a-trihydroxy-5b-cholest-24-enoyl-CoA hydratase / enoyl-CoA hydratase 2: 139978515.
Step 3: (24R,25R)-3alpha,7alpha,12alpha,24-Tetrahydroxy-5beta-cholestanoyl-CoA <=> 3alpha,7alpha,12alpha-Trihydroxy-5beta-24-oxocholestanoyl-CoA. (24R,25R)-3alpha,7alpha,12alpha,24-Tetrahydroxy-5beta-cholestanoyl-CoA + NAD+ <=> 3alpha,7alpha,12alpha-Trihydroxy-5beta-24-oxocholestanoyl-CoA + NADH + H+ (R04812, EC 1.1.1.-). Catalysed by (3R)-3-hydroxyacyl-CoA dehydrogenase / 3a,7a,12a-trihydroxy-5b-cholest-24-enoyl-CoA hydratase / enoyl-CoA hydratase 2: 139978515.
Step 4: 3alpha,7alpha,12alpha-Trihydroxy-5beta-24-oxocholestanoyl-CoA <=> Choloyl-CoA. Propanoyl-CoA + Choloyl-CoA <=> CoA + 3alpha,7alpha,12alpha-Trihydroxy-5beta-24-oxocholestanoyl-CoA (R03719, EC 2.3.1.176). Catalysed by sterol carrier protein 2: 139977933.

The pathway described above: Metabolic pathways - Apostichopus japonicus (Japanese sea cucumber)
KEGG pathway ajj01100
